EMBL GEMs Acetanaerobacterium elongatum CGMCC 1 5012: Nucleotide Metabolism
Organism: Acetanaerobacterium elongatum CGMCC 1 5012
3 reactions and 4 genes.
The model file names no subsystems; reactions are grouped by the subsystem or pathway that their identifiers have in BiGG, VMH, KEGG or MetaCyc, so a group may be only a fragment of its pathway.

reaction | equation | compartment | EC | gene rule | PMID
Adenylate kinase (Inorganic triphosphate) | AMP + Inorganic triphosphate <-> ADP + Diphosphate | cytosol | 2.7.4.3 | WP_092638843.1 | -
CTP synthase  NH3 | ATP + Ammonium + UTP -> ADP + CTP + 2 H+ + Phosphate | cytosol | 6.3.4.2 | WP_092640917.1 or WP_092642016.1 | -
5-Methylcytosine aminohydrolase | H+ + H2O + 5-Methylcytosine <-> Ammonium + Thymine | cytosol | 3.5.4.1 | WP_092641048.1 | -

Genes: WP_092638843.1, WP_092640917.1, WP_092642016.1, WP_092641048.1